One subsystem of EMBL GEMs Vibrio alginolyticus RM 24 2, a genome-scale metabolic model of Vibrio alginolyticus RM 24 2: 78 reactions and 109 genes.
The model file names no subsystems; reactions are grouped by the subsystem or pathway that their identifiers have in BiGG, VMH, KEGG or MetaCyc, so a group may be only a fragment of its pathway.

1. 2 Phosphoglycolate transport inout via proton symport
   H+ [extracellular space] + 2-Phosphoglycolate [extracellular space] ⇌ 2-Phosphoglycolate [cytosol] + H+ [cytosol]

2. 4-hydroxy-L-threonine transport
   4-Hydroxy-L-threonine [extracellular space] ⇌ 4-Hydroxy-L-threonine [periplasm]
   Genes: WP_053310066.1 or WP_053310595.1 or WP_053310857.1

3. N-Acetyl-D-glucosamine transport via PEP:Pyr PTS
   Phosphoenolpyruvate [cytosol] + N-Acetyl-D-glucosamine [extracellular space] → N-Acetyl-D-glucosamine 6-phosphate [cytosol] + Pyruvate [cytosol]
   Genes: WP_011078325.1 and WP_053310261.1 and WP_053310262.1 and WP_053311753.1

4. Adenosine transport in via proton symport
   Adenosine [extracellular space] + H+ [extracellular space] → Adenosine [cytosol] + H+ [cytosol]
   Genes: WP_053310818.1

5. L-arabinose transport via ABC system, EC 3.6.3.17
   ATP [cytosol] + H2O [cytosol] + L-Arabinose [extracellular space] → ADP [cytosol] + L-Arabinose [cytosol] + H+ [cytosol] + Phosphate [cytosol]
   Genes: WP_053311689.1 and WP_053311690.1 and WP_053311691.1

6. Arbutin transport via PEPPyr PTS
   Phosphoenolpyruvate [cytosol] + Arbutin [extracellular space] → Arbutin 6-phosphate [cytosol] + Pyruvate [cytosol]
   Genes: WP_053309473.1 and WP_053311240.1 and WP_053312016.1

7. L aspartate reversible transport via proton symport
   L-Aspartate [extracellular space] + H+ [extracellular space] ⇌ L-Aspartate [cytosol] + H+ [cytosol]
   Genes: WP_053308991.1

8. Cadminum transport out via antiport
   Cadmium [cytosol] + H+ [extracellular space] + Potassium [extracellular space] → H+ [cytosol] + Potassium [cytosol] + Cadmium [extracellular space]

9. Citrate transport in via Mn complex
   Citrate [extracellular space] + H+ [extracellular space] + Mn2+ [extracellular space] → Citrate [cytosol] + H+ [cytosol] + Mn2+ [cytosol]

10. L-carnitine transport via ABC system
   ATP [cytosol] + H2O [cytosol] + L-Carnitine [extracellular space] → ADP [cytosol] + L-Carnitine [cytosol] + H+ [cytosol] + Phosphate [cytosol]

11. Cytosine transport in via proton symport
   Cytosine [extracellular space] + H+ [extracellular space] → Cytosine [cytosol] + H+ [cytosol]
   Genes: WP_053310037.1

12. Copper transport via ABC system, EC 3.6.3.4
   ATP [cytosol] + H2O [cytosol] + Cu2+ [extracellular space] → ADP [cytosol] + Cu2+ [cytosol] + H+ [cytosol] + Phosphate [cytosol]

13. Cytidine transport in via proton symport
   Cytidine [extracellular space] + H+ [extracellular space] → Cytidine [cytosol] + H+ [cytosol]
   Genes: WP_053310818.1

14. D-alanine transport via proton symport
   D-Alanine [extracellular space] + H+ [extracellular space] ⇌ D-Alanine [cytosol] + H+ [cytosol]
   Genes: WP_053310387.1

15. Iron (II) transport via ABC system
   ATP [cytosol] + H2O [cytosol] + Fe2+ [extracellular space] → ADP [cytosol] + Fe2+ [cytosol] + H+ [cytosol] + Phosphate [cytosol]
   Genes: WP_053311810.1

16. D-fructose transport via PEP:Pyr PTS
   Phosphoenolpyruvate [cytosol] + D-Fructose [extracellular space] → D-Fructose 1-phosphate [cytosol] + Pyruvate [cytosol]
   Genes: WP_053309886.1 or WP_053309888.1 or (WP_053310640.1 and WP_053311240.1) or (WP_053309473.1 and WP_053309888.1 and WP_053311240.1) or (WP_011078325.1 and WP_053310261.1 and WP_053310640.1 and WP_053310642.1)

17. Glucose-6-phosphate transport via phosphate antiport
   2 Phosphate [cytosol] + D-Glucose 6-phosphate [extracellular space] → D-Glucose 6-phosphate [cytosol] + 2 Phosphate [extracellular space]
   Genes: WP_053311104.1

18. D-galactose transport via ABC system, EC 3.6.3.17
   ATP [cytosol] + H2O [cytosol] + D-Galactose [extracellular space] → ADP [cytosol] + D-Galactose [cytosol] + H+ [cytosol] + Phosphate [cytosol]
   Genes: WP_053309875.1 and WP_053309876.1 and WP_053309877.1

19. D-gluconate transport via proton symport, reversible
   D-Gluconate [extracellular space] + H+ [extracellular space] ⇌ D-Gluconate [cytosol] + H+ [cytosol]
   Genes: WP_053311304.1

20. D-glucose transport via PEP:Pyr PTS
   Phosphoenolpyruvate [cytosol] + D-Glucose [extracellular space] → D-Glucose 6-phosphate [cytosol] + Pyruvate [cytosol]
   Genes: WP_011078325.1 and WP_053310261.1 and WP_053310262.1 and WP_053311753.1

21. L glutamate transport via proton symport  reversible
   L-Glutamate [extracellular space] + H+ [extracellular space] ⇌ L-Glutamate [cytosol] + H+ [cytosol]
   Genes: WP_053308991.1 or WP_053309314.1 or WP_053311640.1

22. Na+/glutamate symport
   L-Glutamate [extracellular space] + Sodium [extracellular space] → L-Glutamate [cytosol] + Sodium [cytosol]
   Genes: WP_053308991.1 or WP_053309314.1 or WP_053309372.1 or WP_053311640.1

23. Glycerol 3 phosphate transport in via proton symport
   Glycerol 3-phosphate [extracellular space] + H+ [extracellular space] → Glycerol 3-phosphate [cytosol] + H+ [cytosol]
   Genes: WP_053311107.1

24. Glycine transport via ABC system
   ATP [cytosol] + H2O [cytosol] + Glycine [periplasm] → ADP [cytosol] + Glycine [cytosol] + H+ [cytosol] + Phosphate [cytosol]
   Genes: WP_053311580.1 and WP_053311581.1 and WP_053311582.1 and WP_053311583.1

25. Glycine betaine transport via proton symport, reversible
   Glycine betaine [extracellular space] + H+ [extracellular space] ⇌ Glycine betaine [cytosol] + H+ [cytosol]
   Genes: WP_053312312.1

26. Sn-Glycerol 3-phosphate transport via ABC system, EC 3.6.3.20
   ATP [cytosol] + H2O [cytosol] + Glycerol 3-phosphate [extracellular space] → ADP [cytosol] + Glycerol 3-phosphate [cytosol] + H+ [cytosol] + Phosphate [cytosol]
   Genes: WP_053311692.1 and WP_053312345.1 and WP_053312346.1 and WP_053312347.1

27. Glycerol-3-phosphate : phosphate antiporter
   Phosphate [cytosol] + Glycerol 3-phosphate [extracellular space] → Glycerol 3-phosphate [cytosol] + Phosphate [extracellular space]
   Genes: WP_053311107.1 or WP_053311713.1

28. Hexadecanoate transport via proton symport
   H+ [extracellular space] + Hexadecanoate (n-C16:0) [extracellular space] → H+ [cytosol] + Hexadecanoate (n-C16:0) [cytosol]
   Genes: WP_053310190.1

29. Hexadecanoate transport via proton symport
   H+ [periplasm] + Hexadecanoate (n-C16:0) [periplasm] → H+ [cytosol] + Hexadecanoate (n-C16:0) [cytosol]
   Genes: WP_053310190.1 or WP_053311723.1 or WP_080996336.1

30. Mercury transport
   Hg2+ [extracellular space] ⇌ Hg2+ [cytosol]

31. Hydroquinone transport inout via proton symport
   H+ [extracellular space] + Hydroquinone [extracellular space] ⇌ H+ [cytosol] + Hydroquinone [cytosol]

32. L isoleucine reversible transport via proton symport
   H+ [extracellular space] + L-Isoleucine [extracellular space] ⇌ H+ [cytosol] + L-Isoleucine [cytosol]
   Genes: WP_053311247.1

33. Inositol transport in via proton symport
   H+ [extracellular space] + Myo-Inositol [extracellular space] ⇌ H+ [cytosol] + Myo-Inositol [cytosol]

34. Potassium transport via uniport (facilitated diffusion)
   Potassium [extracellular space] → Potassium [cytosol]
   Genes: WP_053311771.1

35. Lactose transport via ABC system (import)
   ATP [cytosol] + H2O [cytosol] + Lactose [extracellular space] → ADP [cytosol] + H+ [cytosol] + Lactose [cytosol] + Phosphate [cytosol]
   Genes: WP_053308904.1 and WP_053308905.1 and WP_080996279.1

36. L leucine reversible transport via proton symport
   H+ [extracellular space] + L-Leucine [extracellular space] ⇌ H+ [cytosol] + L-Leucine [cytosol]
   Genes: WP_053311247.1

37. L-leucine transport in via sodium symport
   L-Leucine [periplasm] + Sodium [periplasm] ⇌ L-Leucine [cytosol] + Sodium [cytosol]
   Genes: WP_053311247.1

38. L lysine transport out via proton antiport reversible
   L-Lysine [cytosol] + H+ [extracellular space] → H+ [cytosol] + L-Lysine [extracellular space]
   Genes: WP_053311675.1

39. Malate HNa lactate antiporter
   L-Lactate [cytosol] + Sodium [cytosol] + 2 H+ [extracellular space] + L-Malate [extracellular space] → 2 H+ [cytosol] + L-Malate [cytosol] + L-Lactate [extracellular space] + Sodium [extracellular space]
   Genes: WP_053311773.1

40. Maltose transport via ABC system, EC 3.6.3.19
   ATP [cytosol] + H2O [cytosol] + Maltose [extracellular space] → ADP [cytosol] + H+ [cytosol] + Maltose [cytosol] + Phosphate [cytosol]
   Genes: WP_053308922.1 and WP_053311140.1 and WP_053311141.1 and WP_053311142.1 and WP_053311143.1

41. Maltohexaose transport via ABC system
   ATP [cytosol] + H2O [cytosol] + Maltohexaose [extracellular space] → ADP [cytosol] + H+ [cytosol] + Maltohexaose [cytosol] + Phosphate [cytosol]
   Genes: WP_053308922.1 and WP_053311140.1 and WP_053311141.1 and WP_053311142.1 and WP_053311143.1

42. Maltotriose transport via ABC system, EC 3.6.3
   ATP [cytosol] + H2O [cytosol] + Maltotriose [extracellular space] → ADP [cytosol] + H+ [cytosol] + Maltotriose [cytosol] + Phosphate [cytosol]
   Genes: WP_053308922.1 and WP_053311140.1 and WP_053311141.1 and WP_053311142.1 and WP_053311143.1

43. D-mannose transport via PEP:Pyr PTS
   Phosphoenolpyruvate [cytosol] + D-Mannose [extracellular space] → D-Mannose 6-phosphate [cytosol] + Pyruvate [cytosol]
   Genes: WP_053309888.1 or (WP_053309473.1 and WP_053309888.1 and WP_053311240.1)

44. Mannotetraose transport via ABC transporter
   ATP [cytosol] + H2O [cytosol] + Mannotetraose [extracellular space] → ADP [cytosol] + H+ [cytosol] + Phosphate [cytosol] + Mannotetraose [cytosol]

45. L-methionine transport via ABC system
   ATP [cytosol] + H2O [cytosol] + L-Methionine [extracellular space] → ADP [cytosol] + H+ [cytosol] + L-Methionine [cytosol] + Phosphate [cytosol]
   Genes: WP_053310312.1 and WP_053310313.1 and WP_053310314.1

46. Magnesium transport in/out via permease (no H+)
   Magnesium [extracellular space] → Magnesium [cytosol]
   Genes: WP_053309474.1 or WP_053310863.1 or WP_053311276.1

47. Mannitol transport via PEP:Pyr PTS
   Phosphoenolpyruvate [cytosol] + D-Mannitol [extracellular space] → D-Mannitol 1-phosphate [cytosol] + Pyruvate [cytosol]
   Genes: WP_011078325.1 and WP_053308987.1 and WP_053310261.1

48. NADH: quinone oxidoreductas, NQR-type
   4 H+ [cytosol] + Sodium [cytosol] + NADH [cytosol] + Ubiquinone-8 [cytosol] → NAD+ [cytosol] + Ubiquinol-8 [cytosol] + 3 H+ [periplasm] + Sodium [periplasm]
   Genes: WP_053310888.1 and WP_053310889.1 and WP_053310890.1 and WP_053310891.1 and WP_053310892.1 and WP_053310893.1

49. Sodium proton antiporter (H:NA is 2)
   Sodium [cytosol] + 2 H+ [extracellular space] → 2 H+ [cytosol] + Sodium [extracellular space]
   Genes: WP_053310223.1

50. Ammonia ireversible transport (periplasm)
   H+ [periplasm] + Ammonium [periplasm] → H+ [cytosol] + Ammonium [cytosol]
   Genes: WP_053311300.1 or WP_053312031.1

51. Nickel transport via ABC system, EC 3.6.3.24
   ATP [cytosol] + H2O [cytosol] + Nickel [extracellular space] → ADP [cytosol] + H+ [cytosol] + Nickel [cytosol] + Phosphate [cytosol]

52. Octadecanoate transport via proton symport
   H+ [extracellular space] + Octadecanoate (n-C18:0) [extracellular space] → H+ [cytosol] + Octadecanoate (n-C18:0) [cytosol]
   Genes: WP_053310190.1

53. Octadecanoate transport via proton symport
   H+ [periplasm] + Octadecanoate (n-C18:0) [periplasm] → H+ [cytosol] + Octadecanoate (n-C18:0) [cytosol]
   Genes: WP_053311784.1

54. Octadecenoate transport via proton symport
   H+ [periplasm] + Octadecenoate (n-C18:1) [periplasm] → H+ [cytosol] + Octadecenoate (n-C18:1) [cytosol]
   Genes: WP_053311784.1

55. Phosphate transport via ABC system, EC 3.6.3.27
   ATP [cytosol] + H2O [cytosol] + Phosphate [extracellular space] → ADP [cytosol] + H+ [cytosol] + 2 Phosphate [cytosol]
   Genes: WP_053311661.1 or (WP_053311659.1 and WP_053311660.1 and WP_053311661.1 and WP_053311734.1)

56. Phosphate transport in/out via three Na+ symporter
   3 Sodium [extracellular space] + Phosphate [extracellular space] → 3 Sodium [cytosol] + Phosphate [cytosol]
   Genes: WP_053311236.1

57. L-proline transport via ABC system
   ATP [cytosol] + H2O [cytosol] + L-Proline [extracellular space] → ADP [cytosol] + H+ [cytosol] + Phosphate [cytosol] + L-Proline [cytosol]
   Genes: WP_053311057.1 and WP_053311058.1 and WP_053311059.1

58. Putrescine transport via ABC system, EC 3.6.3.31
   ATP [cytosol] + H2O [cytosol] + Putrescine [extracellular space] → ADP [cytosol] + H+ [cytosol] + Phosphate [cytosol] + Putrescine [cytosol]
   Genes: WP_053311532.1 and WP_053311534.1 and WP_053311535.1 and WP_053311591.1

59. D-ribose transport via ABC system, EC 3.6.3.17
   ATP [cytosol] + H2O [cytosol] + D-Ribose [extracellular space] → ADP [cytosol] + H+ [cytosol] + Phosphate [cytosol] + D-Ribose [cytosol]
   Genes: WP_053311168.1 and WP_053311169.1 and WP_053311170.1 and WP_053311171.1

60. Ferredoxin:NAD oxidoreductase ( 2 protons traslocation)
   3 H+ [cytosol] + NAD+ [cytosol] + Ferredoxin (reduced form 4:2) [cytosol] → NADH [cytosol] + 2 H+ [extracellular space] + Ferredoxin (oxidized form 4:2) [cytosol]
   Genes: WP_053310213.1 and WP_053310214.1 and WP_053310215.1 and WP_053310216.1 and WP_053310217.1 and WP_053310218.1

61. L serine reversible transport via proton symport
   H+ [extracellular space] + L-Serine [extracellular space] ⇌ H+ [cytosol] + L-Serine [cytosol]
   Genes: WP_053312303.1

62. Sulfate transport in via proton symport
   H+ [extracellular space] + Sulfate [extracellular space] → H+ [cytosol] + Sulfate [cytosol]
   Genes: WP_053311767.1

63. Spermidine transport via ABC system, EC 3.6.3.31
   ATP [cytosol] + H2O [cytosol] + Spermidine [extracellular space] → ADP [cytosol] + H+ [cytosol] + Phosphate [cytosol] + Spermidine [cytosol]
   Genes: WP_053311532.1 and WP_053311534.1 and WP_053311535.1 and WP_053311591.1

64. Sulfur diffusion
   Sulfur [extracellular space] ⇌ Sulfur [cytosol]
   Genes: none (spontaneous)

65. Succinate efflux via proton symport
   H+ [cytosol] + Succinate [cytosol] → H+ [extracellular space] + Succinate [extracellular space]
   Genes: WP_053310667.1

66. Sucrose transport via PEP:Pyr PTS
   Phosphoenolpyruvate [cytosol] + Sucrose [extracellular space] → Pyruvate [cytosol] + Sucrose 6-phosphate [cytosol]
   Genes: WP_053312341.1 or (WP_053309473.1 and WP_053311240.1 and WP_053312016.1)

67. Sulfate transport via ABC system, EC 3.6.3.25
   ATP [cytosol] + H2O [cytosol] + Sulfate [extracellular space] → ADP [cytosol] + H+ [cytosol] + Phosphate [cytosol] + Sulfate [cytosol]
   Genes: WP_053309060.1

68. Thiamine transport via ABC system
   ATP [cytosol] + H2O [cytosol] + Thiamin [extracellular space] → ADP [cytosol] + H+ [cytosol] + Phosphate [cytosol] + Thiamin [cytosol]
   Genes: WP_053309477.1 and WP_053309478.1 and WP_053309479.1

69. Thymidine transport in via proton symport
   H+ [extracellular space] + Thymidine [extracellular space] → H+ [cytosol] + Thymidine [cytosol]
   Genes: WP_053310818.1

70. Trehalose transport via PEP:Pyr PTS, EC 2.7.1.69
   Phosphoenolpyruvate [cytosol] + Trehalose [extracellular space] → Pyruvate [cytosol] + Alpha,alpha'-Trehalose 6-phosphate [cytosol]
   Genes: WP_011078325.1 and WP_053310261.1 and WP_053310262.1 and WP_053310309.1

71. Thiosulfate transport via ABC system, EC 3.6.3.25
   ATP [cytosol] + H2O [cytosol] + Thiosulfate [extracellular space] → ADP [cytosol] + H+ [cytosol] + Phosphate [cytosol] + Thiosulfate [cytosol]
   Genes: WP_053309060.1

72. Tetradecanoate transport via proton symport
   H+ [extracellular space] + Tetradecanoate (n-C14:0) [extracellular space] → H+ [cytosol] + Tetradecanoate (n-C14:0) [cytosol]
   Genes: WP_053310190.1

73. L tyrosine reversible transport via proton symport
   H+ [extracellular space] + L-Tyrosine [extracellular space] ⇌ H+ [cytosol] + L-Tyrosine [cytosol]
   Genes: WP_053310494.1

74. Uracil transport in via proton symport
   H+ [extracellular space] + Uracil [extracellular space] → H+ [cytosol] + Uracil [cytosol]
   Genes: WP_053311910.1

75. L valine reversible transport via proton symport
   H+ [extracellular space] + L-Valine [extracellular space] ⇌ H+ [cytosol] + L-Valine [cytosol]
   Genes: WP_053311247.1

76. Xanthine transport in via proton symport
   H+ [extracellular space] + Xanthine [extracellular space] → H+ [cytosol] + Xanthine [cytosol]
   Genes: WP_053312221.1

77. Formate transport in via proton symport
   Formate [extracellular space] + H+ [extracellular space] → Formate [cytosol] + H+ [cytosol]
   Genes: WP_053309954.1 or WP_053310513.1

78. Formate transport via diffusion
   Formate [cytosol] → Formate [extracellular space]
   Genes: WP_053309954.1

Genes: WP_053310066.1, WP_053310595.1, WP_053310857.1, WP_011078325.1, WP_053310261.1, WP_053310262.1, WP_053311753.1, WP_053310818.1, WP_053311689.1, WP_053311690.1, WP_053311691.1, WP_053309473.1, WP_053311240.1, WP_053312016.1, WP_053308991.1, WP_053310037.1, WP_053310387.1, WP_053311810.1, WP_053309954.1, WP_053310513.1, WP_053309886.1, WP_053309888.1, WP_053310640.1, WP_053310642.1, WP_053311104.1, WP_053309875.1, WP_053309876.1, WP_053309877.1, WP_053311304.1, WP_053309314.1, WP_053311640.1, WP_053309372.1, WP_053311107.1, WP_053311580.1, WP_053311581.1, WP_053311582.1, WP_053311583.1, WP_053312312.1, WP_053311692.1, WP_053312345.1, WP_053312346.1, WP_053312347.1, WP_053311713.1, WP_053310190.1, WP_053311723.1, WP_080996336.1, WP_053311247.1, WP_053311771.1, WP_053308904.1, WP_053308905.1, WP_080996279.1, WP_053311675.1, WP_053311773.1, WP_053308922.1, WP_053311140.1, WP_053311141.1, WP_053311142.1, WP_053311143.1, WP_053310312.1, WP_053310313.1, WP_053310314.1, WP_053309474.1, WP_053310863.1, WP_053311276.1, WP_053308987.1, WP_053310888.1, WP_053310889.1, WP_053310890.1, WP_053310891.1, WP_053310892.1, WP_053310893.1, WP_053310223.1, WP_053311300.1, WP_053312031.1, WP_053311784.1, WP_053311661.1, WP_053311659.1, WP_053311660.1, WP_053311734.1, WP_053311236.1, WP_053311057.1, WP_053311058.1, WP_053311059.1, WP_053311532.1, WP_053311534.1, WP_053311535.1, WP_053311591.1, WP_053311168.1, WP_053311169.1, WP_053311170.1, WP_053311171.1, WP_053310213.1, WP_053310214.1, WP_053310215.1, WP_053310216.1, WP_053310217.1, WP_053310218.1, WP_053312303.1, WP_053311767.1, WP_053310667.1, WP_053312341.1, WP_053309060.1, WP_053309477.1, WP_053309478.1, WP_053309479.1, WP_053310309.1, WP_053310494.1, WP_053311910.1, WP_053312221.1

Subsystem: Transport